One subsystem of CLasA4_M14 (cristalzucsd/Liberibacter), a genome-scale metabolic model of an organism or community that the file does not name: 10 reactions.

1. gln__L_etransport via diffusion
   L-Glutamine [extracellular space] <-> L-Glutamine [cytosol]

2. asn__L_etransport via diffusion
   L-Asparagine [extracellular space] <-> L-Asparagine [cytosol]

3. trp__L_etransport via diffusion
   L-Tryptophan [extracellular space] <-> L-Tryptophan [cytosol]

4. btn_etransport via diffusion
   Biotin [extracellular space] <-> Biotin [cytosol]

5. ins_etransport via diffusion
   Inosine [extracellular space] <-> Inosine [cytosol]

6. pnto__R_etransport via diffusion
   (R)-Pantothenate [extracellular space] <-> (R)-Pantothenate [cytosol]

7. 4abz_etransport via diffusion
   4-Aminobenzoate [extracellular space] <-> 4-Aminobenzoate [cytosol]

8. ribflv_etransport via diffusion
   Riboflavin C17H20N4O6 [extracellular space] <-> Riboflavin [cytosol]

9. thm_etransport via diffusion
   Thiamin [extracellular space] <-> Thiamin [cytosol]

10. urea_etransport via diffusion
   Urea CH4N2O [extracellular space] <-> Urea [cytosol]

Subsystem: Transport, cytoplasm